One subsystem of GCF_902652195.1 (pascalaldo/bigg_models_data), a genome-scale metabolic model of an organism or community that the file does not name: 3 reactions and 3 genes.
The model file names no subsystems; reactions are grouped by the subsystem or pathway that their identifiers have in BiGG, VMH, KEGG or MetaCyc, so a group may be only a fragment of its pathway.

1. Glycerate kinase
   ATP + (R)-Glycerate => 3-Phospho-D-glycerate + ADP + H+  (cytosol)
   Genes: CLOINNGCF_902652195_03240

2. Glycerol kinase (reversible)
   ATP + Glycerol => ADP + Glycerol 3-phosphate + H+  (cytosol)
   Genes: CLOINNGCF_902652195_13230

3. NAD diphosphatase, peroxisomal
   H2O + NAD+ <=> AMP + NMN + 2 H+  (cytosol)
   Genes: CLOINNGCF_902652195_02535

Subsystem: Lipid Metabolism